One subsystem of P1_B3 (Mvgnu/glyclact), a genome-scale metabolic model of an organism or community that the file does not name: 47 reactions and 37 genes.
The model file names no subsystems; reactions are grouped by the subsystem or pathway that their identifiers have in BiGG, VMH, KEGG or MetaCyc, so a group may be only a fragment of its pathway.

1. 3-hydroxyacyl-[acyl-carrier-protein] dehydratase (n-C8:0), EC 2.3.1.-, 2.3.1.85, 2.3.1.86, 4.2.1.58, 4.2.1.59, 4.2.1.61
   (R)-3-Hydroxyoctanoyl-[acyl-carrier protein] -> H2O + Trans-Oct-2-enoyl-[acyl-carrier protein]  (cytosol)
   KEGG R04537; MetaNetX MNXR94888

2. Enoyl-[acyl-carrier-protein] reductase (NADH) (n-C8:0), EC 2.3.1.-
   H+ + Nicotinamide adenine dinucleotide - reduced + Trans-Oct-2-enoyl-[acyl-carrier protein] -> Nicotinamide adenine dinucleotide + Octanoyl-ACP (n-C8:0ACP)  (cytosol)
   Genes: BBFJKGGH_03279
   MetaNetX MNXR97867

3. Fatty-acyl-ACP hydrolase, EC 3.1.2.21
   H2O + Octanoyl-ACP (n-C8:0ACP) -> Acyl carrier protein + H+ + Octanoate (n-C8:0)  (cytosol)
   Genes: BBFJKGGH_03833
   MetaNetX MNXR99125

4. Acyl-[acyl-carrier-protein] synthetase  (n-C14:1), EC 6.2.1.20
   Acyl carrier protein + ATP + Tetradecenoate (n-C14:1) -> AMP + Diphosphate + Cis-tetradec-7-enoyl-[acyl-carrier protein] (n-C14:1)  (cytosol)
   Genes: BBFJKGGH_01117 or BBFJKGGH_03568
   MetaNetX MNXR95141

5. Fatty-acyl-ACP hydrolase, EC 3.1.2.14
   H2O + Cis-tetradec-7-enoyl-[acyl-carrier protein] (n-C14:1) -> Acyl carrier protein + H+ + Tetradecenoate (n-C14:1)  (cytosol)
   MetaNetX MNXR99093

6. Acyl-[acyl-carrier-protein] synthetase  (n-C16:1)
   Acyl carrier protein + ATP + Hexadecenoate (n-C16:1) -> AMP + Cis-hexadec-9-enoyl-[acyl-carrier protein] (n-C16:1) + Diphosphate  (cytosol)
   Genes: BBFJKGGH_01117 or BBFJKGGH_03568
   MetaNetX MNXR95143

7. Acyl-[acyl-carrier-protein] synthetase  (n-C12:0), EC 6.2.1.
   Acyl carrier protein + ATP + Dodecanoate (n-C12:0) -> AMP + Dodecanoyl-ACP (n-C12:0ACP) + Diphosphate  (cytosol)
   Genes: BBFJKGGH_01117 or BBFJKGGH_03568
   MetaNetX MNXR95146

8. Acyl-[acyl-carrier-protein] synthetase  (n-C8:0), EC 6.2.1.
   Acyl carrier protein + ATP + Octanoate (n-C8:0) -> AMP + Octanoyl-ACP (n-C8:0ACP) + Diphosphate  (cytosol)
   Genes: BBFJKGGH_01117 or BBFJKGGH_03568
   MetaNetX MNXR95148

9. Enoyl-[acyl-carrier-protein] reductase (NADPH) (n-C8:0), EC 2.3.1.86
   H+ + Nicotinamide adenine dinucleotide phosphate - reduced + Trans-Oct-2-enoyl-[acyl-carrier protein] -> Nicotinamide adenine dinucleotide phosphate + Octanoyl-ACP (n-C8:0ACP)  (cytosol)
   Genes: BBFJKGGH_02726
   MetaNetX MNXR97868

10. D-alanine-D-alanine ligase (reversible), EC 6.3.2.4
   2 D-Alanine + ATP <-> ADP + D-Alanyl-D-alanine + H+ + Phosphate  (cytosol)
   Genes: BBFJKGGH_05176
   Rhea 11224, 11225; KEGG R01150; MetaNetX MNXR95678

11. UDP-N-acetylmuramoyl-L-alanyl-D-glutamyl-meso-2,6-diaminopimeloyl-D-alanyl-D-alanine synthetase, EC 6.3.2.10
   D-Alanyl-D-alanine + ATP + UDP-N-acetylmuramoyl-L-alanyl-D-gamma-glutamyl-meso-2,6-diaminopimelate -> ADP + H+ + Phosphate + UDP-N-acetylmuramoyl-L-alanyl-D-glutamyl-meso-2,6-diaminopimeloyl-D-alanyl-D-alanine  (cytosol)
   Genes: BBFJKGGH_05175
   MetaNetX MNXR105094

12. Phospho-N-acetylmuramoyl-pentapeptide-transferase (meso-2,6-diaminopimelate), EC 2.7.8.13
   Undecaprenyl phosphate + UDP-N-acetylmuramoyl-L-alanyl-D-glutamyl-meso-2,6-diaminopimeloyl-D-alanyl-D-alanine -> Undecaprenyl-diphospho-N-acetylmuramoyl-L-alanyl-D-glutamyl-meso-2,6-diaminopimeloyl-D-alanyl-D-alanine + UMP  (cytosol)
   Genes: BBFJKGGH_03631
   MetaNetX MNXR102373

13. UDP-N-acetylglucosamine-N-acetylmuramyl-(pentapeptide)pyrophosphoryl-undecaprenol N-acetylglucosamine transferase, EC 2.4.1.227
   UDP-N-acetyl-D-glucosamine + Undecaprenyl-diphospho-N-acetylmuramoyl-L-alanyl-D-glutamyl-meso-2,6-diaminopimeloyl-D-alanyl-D-alanine -> H+ + Undecaprenyl-diphospho-N-acetylmuramoyl-(N-acetylglucosamine)-L-ala-D-glu-meso-2,6-diaminopimeloyl-D-ala-D-ala + UDP  (cytosol)
   Genes: BBFJKGGH_01027 or BBFJKGGH_02442
   Rhea 31227, 31228; KEGG R05032, R06174; MetaNetX MNXR139325

14. Ethanolamine ammonia-lyase, EC 4.3.1.7
   Ethanolamine -> Acetaldehyde + Ammonium  (cytosol)
   Genes: BBFJKGGH_01896 or (BBFJKGGH_01895 and BBFJKGGH_01896)
   Rhea 15313, 15314; KEGG R00749; MetaNetX MNXR97968

15. Fatty-acid-CoA ligase (decanoate transport via vectoral Co-A coupling)
   ATP [cytosol] + Coenzyme A [cytosol] + Decanoate (n-C10:0) [periplasm] + H+ [periplasm] -> AMP [cytosol] + Decanoyl-CoA (n-C10:0CoA) [cytosol] + H+ [cytosol] + Diphosphate [cytosol]
   Genes: BBFJKGGH_01796 or BBFJKGGH_04643
   MetaNetX MNXR99142

16. Fatty-acid-CoA ligase (dodecanoate transport via vectoral Co-A coupling)
   ATP [cytosol] + Coenzyme A [cytosol] + Dodecanoate (n-C12:0) [periplasm] + H+ [periplasm] -> AMP [cytosol] + Dodecanoyl-CoA (n-C12:0CoA) [cytosol] + H+ [cytosol] + Diphosphate [cytosol]
   Genes: BBFJKGGH_01796 or BBFJKGGH_04643
   MetaNetX MNXR99144

17. Fatty-acid-CoA ligase (tetradecanoate transport via vectoral Co-A coupling)
   ATP [cytosol] + Coenzyme A [cytosol] + H+ [periplasm] + Tetradecanoate (n-C14:0) [periplasm] -> AMP [cytosol] + H+ [cytosol] + Diphosphate [cytosol] + Tetradecanoyl-CoA (n-C14:0CoA) [cytosol]
   Genes: BBFJKGGH_01796 or BBFJKGGH_04643
   MetaNetX MNXR99147

18. Fatty-acid-CoA thioesterase (tetradecanoate), EC 3.1.2.2
   H2O + Tetradecanoyl-CoA (n-C14:0CoA) -> Coenzyme A + H+ + Tetradecanoate (n-C14:0)  (cytosol)
   Genes: BBFJKGGH_00187
   MetaNetX MNXR99129

19. Fatty-acid-CoA ligase (tetradecenoate transport via vectoral Co-A coupling)
   ATP [cytosol] + Coenzyme A [cytosol] + H+ [periplasm] + Tetradecenoate (n-C14:1) [periplasm] -> AMP [cytosol] + H+ [cytosol] + Diphosphate [cytosol] + Tetradecenoyl-CoA (n-C14:1CoA) [cytosol]
   Genes: BBFJKGGH_01796 or BBFJKGGH_04643
   MetaNetX MNXR99149

20. Fatty-acid-CoA thioesterase (tetradecenoate)
   H2O + Tetradecenoyl-CoA (n-C14:1CoA) -> Coenzyme A + H+ + Tetradecenoate (n-C14:1)  (cytosol)
   MetaNetX MNXR99130

21. Fatty-acid-CoA ligase (hexadecanoate transport via vectoral Co-A coupling)
   ATP [cytosol] + Coenzyme A [cytosol] + H+ [periplasm] + Hexadecanoate (n-C16:0) [periplasm] -> AMP [cytosol] + H+ [cytosol] + Palmitoyl-CoA (n-C16:0CoA) [cytosol] + Diphosphate [cytosol]
   Genes: BBFJKGGH_01796 or BBFJKGGH_04643
   Rhea 51716, 51717; MetaNetX MNXR99155

22. Fatty-acid-CoA thioesterase (hexadecanoate), EC 3.1.2.2, 3.1.2.22
   H2O + Palmitoyl-CoA (n-C16:0CoA) -> Coenzyme A + H+ + Hexadecanoate (n-C16:0)  (cytosol)
   Genes: BBFJKGGH_00187
   Rhea 16645, 16646; KEGG R01274; MetaNetX MNXR99131

23. Fatty-acid-CoA ligase (hexadecenoate transport via vectoral Co-A coupling)
   ATP [cytosol] + Coenzyme A [cytosol] + H+ [periplasm] + Hexadecenoate (n-C16:1) [periplasm] -> AMP [cytosol] + H+ [cytosol] + Hexadecenoyl-CoA (n-C16:1CoA) [cytosol] + Diphosphate [cytosol]
   Genes: BBFJKGGH_01796 or BBFJKGGH_04643
   MetaNetX MNXR99158

24. Fatty-acid-CoA thioesterase (hexadecenoate)
   H2O + Hexadecenoyl-CoA (n-C16:1CoA) -> Coenzyme A + H+ + Hexadecenoate (n-C16:1)  (cytosol)
   Genes: BBFJKGGH_00187
   MetaNetX MNXR99132

25. Fatty-acid-CoA ligase (octadecanoate transport via vectoral Co-A coupling)
   ATP [cytosol] + Coenzyme A [cytosol] + H+ [periplasm] + Octadecanoate (n-C18:0) [periplasm] -> AMP [cytosol] + H+ [cytosol] + Diphosphate [cytosol] + Stearoyl-CoA (n-C18:0CoA) [cytosol]
   Genes: BBFJKGGH_01796 or BBFJKGGH_04643
   Rhea 51720, 51721; MetaNetX MNXR99167

26. Fatty-acid-CoA ligase (octadecenoate transport via vectoral Co-A coupling)
   ATP [cytosol] + Coenzyme A [cytosol] + H+ [periplasm] + Octadecenoate (n-C18:1) [periplasm] -> AMP [cytosol] + H+ [cytosol] + Octadecenoyl-CoA (n-C18:1CoA) [cytosol] + Diphosphate [cytosol]
   Genes: BBFJKGGH_01796 or BBFJKGGH_04643
   MetaNetX MNXR99173

27. Fatty-acid-CoA thioesterase (octadecenoate)
   H2O + Octadecenoyl-CoA (n-C18:1CoA) -> Coenzyme A + H+ + Octadecenoate (n-C18:1)  (cytosol)
   MetaNetX MNXR99134

28. Fatty-acid-CoA ligase (hexanoate transport via vectoral Co-A coupling)
   ATP [cytosol] + Coenzyme A [cytosol] + H+ [periplasm] + Hexanoate (n-C6:0) [periplasm] -> AMP [cytosol] + H+ [cytosol] + Hexanoyl-CoA (n-C6:0CoA) [cytosol] + Diphosphate [cytosol]
   Genes: BBFJKGGH_01796 or BBFJKGGH_04643
   MetaNetX MNXR99204

29. Fatty-acid-CoA ligase (octanoate transport via vectoral Co-A coupling)
   ATP [cytosol] + Coenzyme A [cytosol] + H+ [periplasm] + Octanoate (n-C8:0) [periplasm] -> AMP [cytosol] + H+ [cytosol] + Octanoyl-CoA (n-C8:0CoA) [cytosol] + Diphosphate [cytosol]
   Genes: BBFJKGGH_01796 or BBFJKGGH_04643
   Rhea 51824, 51825; MetaNetX MNXR99206

30. Glucosamine-1-phosphate N-acetyltransferase, EC 2.3.1.157, 2.3.1.4
   Acetyl-CoA + D-Glucosamine 1-phosphate -> N-Acetyl-D-glucosamine 1-phosphate + Coenzyme A + H+  (cytosol)
   Genes: BBFJKGGH_05231
   MetaNetX MNXR99841

31. UDP-N-acetylglucosamine diphosphorylase, EC 2.7.7.23
   N-Acetyl-D-glucosamine 1-phosphate + H+ + UTP -> Diphosphate + UDP-N-acetyl-D-glucosamine  (cytosol)
   Genes: BBFJKGGH_05231
   MetaNetX MNXR105033

32. UDP-N-acetylglucosamine 1-carboxyvinyltransferase, EC 2.5.1.7
   Phosphoenolpyruvate + UDP-N-acetyl-D-glucosamine -> Phosphate + UDP-N-acetyl-3-O-(1-carboxyvinyl)-D-glucosamine  (cytosol)
   Genes: BBFJKGGH_04385 or BBFJKGGH_04414
   Rhea 18681, 18682; KEGG R00660; MetaNetX MNXR105032

33. UDP-N-acetylenolpyruvoylglucosamine reductase, EC 1.3.1.98
   H+ + Nicotinamide adenine dinucleotide phosphate - reduced + UDP-N-acetyl-3-O-(1-carboxyvinyl)-D-glucosamine -> Nicotinamide adenine dinucleotide phosphate + UDP-N-acetylmuramate  (cytosol)
   Genes: BBFJKGGH_02245 or BBFJKGGH_03628
   Rhea 12248, 12249; KEGG R03192; MetaNetX MNXR141027

34. UDP-N-acetylmuramoyl-L-alanine synthetase, EC 6.3.2.8
   L-Alanine + ATP + UDP-N-acetylmuramate -> ADP + H+ + Phosphate + UDP-N-acetylmuramoyl-L-alanine  (cytosol)
   Genes: BBFJKGGH_04186
   Rhea 23372, 23373; KEGG R03193; MetaNetX MNXR141024

35. UDP-N-acetylmuramoyl-L-alanyl-D-glutamate synthetase, EC 6.3.2.9
   ATP + D-Glutamate + UDP-N-acetylmuramoyl-L-alanine -> ADP + H+ + Phosphate + UDP-N-acetylmuramoyl-L-alanyl-D-glutamate  (cytosol)
   Genes: BBFJKGGH_03630
   Rhea 16429, 16430; KEGG R02783; MetaNetX MNXR105038

36. UDP-N-acetylmuramoyl-L-alanyl-D-glutamyl-meso-2,6-diaminopimelate synthetase, EC 6.3.2.13
   Meso-2,6-Diaminoheptanedioate + ATP + UDP-N-acetylmuramoyl-L-alanyl-D-glutamate -> ADP + H+ + Phosphate + UDP-N-acetylmuramoyl-L-alanyl-D-gamma-glutamyl-meso-2,6-diaminopimelate  (cytosol)
   Genes: BBFJKGGH_01477 or BBFJKGGH_03632
   MetaNetX MNXR105013

37. UTP-glucose-1-phosphate uridylyltransferase (irreversible), EC 2.7.7.64, 2.7.7.9
   D-Glucose 1-phosphate + H+ + UTP -> Diphosphate + UDPglucose  (cytosol)
   Genes: BBFJKGGH_00496 or BBFJKGGH_00873 or BBFJKGGH_04429
   Rhea 19889, 19890; KEGG R00289; MetaNetX MNXR143121

38. Glutamine-fructose-6-phosphate transaminase, EC 2.6.1.16
   D-Fructose 6-phosphate + L-Glutamine -> D-Glucosamine 6-phosphate + L-Glutamate  (cytosol)
   Genes: BBFJKGGH_01503 or BBFJKGGH_05197
   MetaNetX MNXR100107

39. Phosphoglucosamine mutase, EC 5.4.2.10
   D-Glucosamine 1-phosphate <-> D-Glucosamine 6-phosphate  (cytosol)
   Genes: BBFJKGGH_05199
   Rhea 23424, 23425; KEGG R02060; MetaNetX MNXR102526

40. Glutamate racemase, EC 5.1.1.3
   D-Glutamate <-> L-Glutamate  (cytosol)
   Genes: BBFJKGGH_04063
   Rhea 12813, 12814; KEGG R00260; MetaNetX MNXR100288

41. Myo-inositol 1-phosphatase, EC 3.1.3.25
   H2O + 1D-myo-Inositol 1-phosphate -> Myo-Inositol + Phosphate  (cytosol)
   Genes: BBFJKGGH_00722
   Rhea 27670, 27671; KEGG R01185; MetaNetX MNXR101570

42. Undecaprenyl-diphosphatase
   H2O + Undecaprenyl diphosphate -> H+ + Phosphate + Undecaprenyl phosphate  (cytosol)
   Genes: BBFJKGGH_02534 or BBFJKGGH_04533 or BBFJKGGH_04702 or BBFJKGGH_05323
   Rhea 17069, 17070; MetaNetX MNXR105042

43. Undecaprenyl-diphosphatase (periplasm)
   H2O + Undecaprenyl diphosphate -> H+ + Phosphate + Undecaprenyl phosphate  (extracellular space)
   Genes: BBFJKGGH_02534
   Rhea 17069, 17070; MetaNetX MNXR105042

44. GDP-mannose mannosyl hydrolase
   GDP-D-mannose + H2O -> GDP + H+ + D-Mannose  (cytosol)
   Rhea 28102, 28103; MetaNetX MNXR100091

45. GDP-mannose phyrophosphatase, EC 3.6.1.-, 3.6.1.21
   GDP-D-mannose + H2O -> GMP + 2 H+ + D-Mannose 1-phosphate  (cytosol)
   Rhea 27978, 27979; KEGG R00881; MetaNetX MNXR100092

46. Mannose-1-phosphate guanylyltransferase (GDP), EC 2.7.7.22
   GDP + H+ + D-Mannose 1-phosphate -> GDP-D-mannose + Phosphate  (cytosol)
   Genes: BBFJKGGH_02862
   Rhea 12905, 12906; KEGG R00883; MetaNetX MNXR101376

Boundary reactions, extracellular space, leaves the system: Undecaprenyl phosphate.

Subsystem: Cell Envelope Biosynthesis